Tyrosine metabolism in Pseudomonas putida KT2440
Subsystem of cdm-no_metals_controlContext_Model (extrevaro/e-merlin), a genome-scale metabolic model of Pseudomonas putida KT2440. It holds 5 reactions and 5 genes.
The model file names no subsystems; reactions are grouped by the subsystem or pathway that their identifiers have in BiGG, VMH, KEGG or MetaCyc, so a group may be only a fragment of its pathway.

1. 4 Hydroxyphenylpyruvateoxygen oxidoreductase, EC 1.13.11.27
   3-(4-Hydroxyphenyl)pyruvate + O2 -> CO2 + Homogentisate C8H7O4  (cytosol)
   Genes: PP_3433

2. Homogentisateoxygen 1 2 oxidoreductase  decyclizing, EC 1.13.11.5
   Homogentisate C8H7O4 + O2 -> 4 Maleylacetoacetate C8H6O6 + H+  (cytosol)
   Genes: PP_4621

3. Maleylacetoacetate isomerase, EC 5.2.1.2
   4 Maleylacetoacetate C8H6O6 -> 4 Fumarylacetoacetate C8H6O6  (cytosol)
   Genes: PP_4619

4. Fumarylacetoacetase, EC 3.7.1.2
   4 Fumarylacetoacetate C8H6O6 + H2O -> Acetoacetate + Fumarate + H+  (cytosol)
   Genes: PP_4620

5. 3-Hydroxy-L-tyrosine carboxy-lyase, EC 4.1.1.28
   3,4-Dihydroxy-L-phenylalanine + H+ -> CO2 + Dopamine  (cytosol)
   Genes: PP_2552